Reactions with no subsystem in Saccharomyces cerevisiae S288C (part 61 of 128)
Subsystem of modelSCE_Inulinase (edkerk/pcSecYeastSpecies), a genome-scale metabolic model of Saccharomyces cerevisiae S288C. It holds 21267 reactions and 874 genes.

- ATP + CoA + itaconate → phosphate + ADP + itaconyl-CoA in the mitochondrion. itaconate-CoA ligase (ADP-forming), encoded by LSC2 [YGR244C] and LSC1 [YOR142W].
- phosphate + ADP + itaconyl-CoA → ATP + CoA + itaconate in the mitochondrion. itaconate-CoA ligase (ADP-forming), encoded by LSC2 [YGR244C] and LSC1 [YOR142W].
- 2 H2O + NAD + 1-pyrroline-3-hydroxy-5-carboxylic acid → H+ + NADH + erythro-4-hydroxy-L-glutamic acid in the mitochondrion. L-1-pyrroline-3-hydroxy-5-carboxylate dehydrogenase, encoded by PUT2 [YHR037W].
- H+ + NADH + erythro-4-hydroxy-L-glutamic acid → 2 H2O + NAD + 1-pyrroline-3-hydroxy-5-carboxylic acid in the mitochondrion. L-1-pyrroline-3-hydroxy-5-carboxylate dehydrogenase, encoded by PUT2 [YHR037W].
- H+ + H2O + 1-pyrroline-3-hydroxy-5-carboxylic acid → L-4-hydroxyglutamic semialdehyde in the mitochondrion. L-1-pyrroline-3-hydroxy-5-carboxylate spontaneous conversion to L-4-hydroxyglutamate semialdehyde, no gene assigned.
- H2O + NAD + L-4-hydroxyglutamic semialdehyde → 2 H+ + NADH + erythro-4-hydroxy-L-glutamic acid in the mitochondrion. L-4-hydroxyglutamate semialdehyde dehydrogenase, encoded by PUT2 [YHR037W].
- 2 H+ + NADH + erythro-4-hydroxy-L-glutamic acid → H2O + NAD + L-4-hydroxyglutamic semialdehyde in the mitochondrion. L-4-hydroxyglutamate semialdehyde dehydrogenase, encoded by PUT2 [YHR037W].
- H2O + leukotriene A4 → (5S,6S)-di-HETE in the cytoplasm. leukotriene A4 hydrolase, encoded by LAP2 [YNL045W].
- (5S,6S)-di-HETE → H2O + leukotriene A4 in the cytoplasm. leukotriene A4 hydrolase, encoded by LAP2 [YNL045W].
- H2O + leukotriene A4 → Delta(6)-trans,Delta(8)-cis-leukotriene B4 in the cytoplasm. leukotriene A4 hydrolase, encoded by LAP2 [YNL045W].
- Delta(6)-trans,Delta(8)-cis-leukotriene B4 → H2O + leukotriene A4 in the cytoplasm. leukotriene A4 hydrolase, encoded by LAP2 [YNL045W].
- H2O + leukotriene A4 → leukotriene B4 in the cytoplasm. leukotriene A4 hydrolase, encoded by LAP2 [YNL045W].
- leukotriene B4 → H2O + leukotriene A4 in the cytoplasm. leukotriene A4 hydrolase, encoded by LAP2 [YNL045W].
- H2O + leukotriene A4 → (5S,6S)-di-HETE in the nucleus. leukotriene A4 hydrolase, encoded by LAP2 [YNL045W].
- (5S,6S)-di-HETE → H2O + leukotriene A4 in the nucleus. leukotriene A4 hydrolase, encoded by LAP2 [YNL045W].
- H2O + leukotriene A4 → Delta(6)-trans,Delta(8)-cis-leukotriene B4 in the nucleus. leukotriene A4 hydrolase, encoded by LAP2 [YNL045W].
- Delta(6)-trans,Delta(8)-cis-leukotriene B4 → H2O + leukotriene A4 in the nucleus. leukotriene A4 hydrolase, encoded by LAP2 [YNL045W].
- H2O + leukotriene A4 → leukotriene B4 in the nucleus. leukotriene A4 hydrolase, encoded by LAP2 [YNL045W].
- leukotriene B4 → H2O + leukotriene A4 in the nucleus. leukotriene A4 hydrolase, encoded by LAP2 [YNL045W].
- ATP + H2O + deamido-NAD(+) + L-glutamine → AMP + diphosphate + H+ + NAD + L-glutamate in the nucleus. NAD synthase, encoded by QNS1 [YHR074W].
- AMP + diphosphate + H+ + NAD + L-glutamate → ATP + H2O + deamido-NAD(+) + L-glutamine in the nucleus. NAD synthase, encoded by QNS1 [YHR074W].
- phosphate + guanosine → alpha-D-ribose 1-phosphate(2-) + guanine in the mitochondrion. guanosine phosphorylase, encoded by PNP1 [YLR209C].
- alpha-D-ribose 1-phosphate(2-) + guanine → phosphate + guanosine in the mitochondrion. guanosine phosphorylase, encoded by PNP1 [YLR209C].
- lauroyl-CoA + malonyl-CoA + H+ → CoA + CO2 + 3-oxotetradecanoyl-CoA in the endoplasmic reticulum membrane. elongase I (3-oxotetradecanoyl-CoA), encoded by ELO1 [YJL196C].
- H+ + 3-oxotetradecanoyl-CoA + NADPH → NADP(+) + (S)-3-hydroxytetradecanoyl-CoA in the endoplasmic reticulum membrane. B-ketoacyl-CoA reductase ((S)-3-hydroxytetradecanoyl-CoA), encoded by IFA38 [YBR159W].
- (S)-3-hydroxytetradecanoyl-CoA → H2O + trans-tetradec-2-enoyl-CoA in the endoplasmic reticulum membrane. B-hydroxyacyl-CoA dehydratase (trans-tetradec-2-enoyl-CoA), encoded by PHS1 [YJL097W].
- H2O + trans-tetradec-2-enoyl-CoA → (S)-3-hydroxytetradecanoyl-CoA in the endoplasmic reticulum membrane. B-hydroxyacyl-CoA dehydratase (trans-tetradec-2-enoyl-CoA), encoded by PHS1 [YJL097W].
- H+ + NADPH + trans-tetradec-2-enoyl-CoA → myristoyl-CoA + NADP(+) in the endoplasmic reticulum membrane. trans-2-enoyl-CoA reductase (n-C14:0CoA), encoded by TSC13 [YDL015C].
- malonyl-CoA + H+ + myristoyl-CoA → CoA + CO2 + 3-oxopalmitoyl-CoA in the endoplasmic reticulum membrane. elongase I (3-oxopalmitoyl-CoA), encoded by ELO1 [YJL196C].
- H+ + 3-oxopalmitoyl-CoA + NADPH → NADP(+) + (S)-3-hydroxypalmitoyl-CoA in the endoplasmic reticulum membrane. B-ketoacyl-CoA reductase ((S)-3-hydroxypalmitoyl-CoA), encoded by IFA38 [YBR159W].
- (S)-3-hydroxypalmitoyl-CoA → H2O + trans-hexadec-2-enoyl-CoA in the endoplasmic reticulum membrane. B-hydroxyacyl-CoA dehydratase (trans-hexadec-2-enoyl-CoA), encoded by PHS1 [YJL097W].
- H2O + trans-hexadec-2-enoyl-CoA → (S)-3-hydroxypalmitoyl-CoA in the endoplasmic reticulum membrane. B-hydroxyacyl-CoA dehydratase (trans-hexadec-2-enoyl-CoA), encoded by PHS1 [YJL097W].
- H+ + NADPH + trans-hexadec-2-enoyl-CoA → palmitoyl-CoA + NADP(+) in the endoplasmic reticulum membrane. trans-2-enoyl-CoA reductase (n-C16:0CoA), encoded by TSC13 [YDL015C].
- myristoyl-CoA + AMP + diphosphate → CoA + ATP + myristate in the endoplasmic reticulum membrane. fatty-acid--CoA ligase (tetradecanoate), ER membrane, encoded by FAA4 [YMR246W].
- CoA + ATP + myristate → myristoyl-CoA + AMP + diphosphate in the endoplasmic reticulum membrane. fatty-acid--CoA ligase (tetradecanoate), ER membrane, encoded by FAA4 [YMR246W].
- myristoyl-CoA + AMP + diphosphate → CoA + ATP + myristate in the endoplasmic reticulum membrane. fatty-acid--CoA ligase (tetradecanoate), ER membrane, encoded by FAA1 [YOR317W].
- CoA + ATP + myristate → myristoyl-CoA + AMP + diphosphate in the endoplasmic reticulum membrane. fatty-acid--CoA ligase (tetradecanoate), ER membrane, encoded by FAA1 [YOR317W].
- CoA + ATP + laurate → lauroyl-CoA + AMP + diphosphate in the endoplasmic reticulum membrane. fatty-acid--CoA ligase (dodecanoate), ER membrane, encoded by FAA1 [YOR317W].
- lauroyl-CoA + AMP + diphosphate → CoA + ATP + laurate in the endoplasmic reticulum membrane. fatty-acid--CoA ligase (dodecanoate), ER membrane, encoded by FAA1 [YOR317W].
- CoA + ATP + laurate → diphosphate + AMP + lauroyl-CoA in the lipid particle. fatty-acid--CoA ligase (dodecanoate), lipid particle, encoded by FAA1 [YOR317W].
- diphosphate + AMP + lauroyl-CoA → CoA + ATP + laurate in the lipid particle. fatty-acid--CoA ligase (dodecanoate), lipid particle, encoded by FAA1 [YOR317W].
- CoA + ATP + myristate → diphosphate + AMP + myristoyl-CoA in the lipid particle. fatty-acid--CoA ligase (tetradecanoate), lipid particle, encoded by FAA4 [YMR246W].
- diphosphate + AMP + myristoyl-CoA → CoA + ATP + myristate in the lipid particle. fatty-acid--CoA ligase (tetradecanoate), lipid particle, encoded by FAA4 [YMR246W].
- CoA + ATP + myristate → diphosphate + AMP + myristoyl-CoA in the lipid particle. fatty-acid--CoA ligase (tetradecanoate), lipid particle, encoded by FAA1 [YOR317W].
- diphosphate + AMP + myristoyl-CoA → CoA + ATP + myristate in the lipid particle. fatty-acid--CoA ligase (tetradecanoate), lipid particle, encoded by FAA1 [YOR317W].
- CoA + ATP + palmitoleate → AMP + diphosphate + palmitoleoyl-CoA(4-) in the peroxisome. fatty-acid--CoA ligase (hexadecenoate), peroxisome, encoded by FAA2 [YER015W].
- AMP + diphosphate + palmitoleoyl-CoA(4-) → CoA + ATP + palmitoleate in the peroxisome. fatty-acid--CoA ligase (hexadecenoate), peroxisome, encoded by FAA2 [YER015W].
- H2O + palmitoleoyl-CoA(4-) → H+ + CoA + palmitoleate in the peroxisome. peroxisomal acyl-CoA thioesterase (16:1), encoded by TES1 [YJR019C].
- oxygen + palmitoleoyl-CoA(4-) → hydrogen peroxide + trans-2,cis-9-hexadecadienoyl-CoA in the peroxisome. acyl-CoA oxidase (palmitoleoyl-CoA), encoded by POX1 [YGL205W].
- H2O + trans-2,cis-9-hexadecadienoyl-CoA → (R)-3-hydroxy-cis-hexadec-9-enoyl-CoA in the peroxisome. 2-enoyl-CoA hydratase (3-hydroxy-cis-hexadec-9-enoyl-CoA), encoded by FOX2 [YKR009C].
- NAD + (R)-3-hydroxy-cis-hexadec-9-enoyl-CoA → H+ + NADH + 3-oxo-cis-hexadec-9-enoyl-CoA in the peroxisome. 3-hydroxyacyl-CoA dehydrogenase (3-oxo-cis-hexadec-9-enoyl-CoA), encoded by FOX2 [YKR009C].
- CoA + 3-oxo-cis-hexadec-9-enoyl-CoA → acetyl-CoA + cis-tetradec-7-enoyl-CoA in the peroxisome. acetyl-CoA C-acyltransferase (cis-tetradec-7-enoyl-CoA), encoded by POT1 [YIL160C].
- oxygen + cis-tetradec-7-enoyl-CoA → hydrogen peroxide + trans-2,cis-7-tetradecadienoyl-CoA in the peroxisome. acyl-CoA oxidase (cis-tetradec-7-enoyl-CoA), encoded by POX1 [YGL205W].
- H2O + trans-2,cis-7-tetradecadienoyl-CoA → (R)-3-hydroxy-cis-tetradec-7-enoyl-CoA in the peroxisome. 2-enoyl-CoA hydratase (3-hydroxy-cis-tetradec-7-enoyl-CoA), encoded by FOX2 [YKR009C].
- NAD + (R)-3-hydroxy-cis-tetradec-7-enoyl-CoA → H+ + NADH + 3-oxo-cis-tetradec-7-enoyl-CoA in the peroxisome. 3-hydroxyacyl-CoA dehydrogenase (3-oxo-cis-tetradec-7-enoyl-CoA), encoded by FOX2 [YKR009C].
- CoA + 3-oxo-cis-tetradec-7-enoyl-CoA → acetyl-CoA + cis-dodec-5-enoyl-CoA in the peroxisome. acetyl-CoA C-acyltransferase (cis-dodec-5-enoyl-CoA), encoded by POT1 [YIL160C].
- oxygen + cis-dodec-5-enoyl-CoA → hydrogen peroxide + trans-2,cis-5-dodecadienoyl-CoA in the peroxisome. acyl-CoA oxidase (cis-dodec-5-enoyl-CoA), encoded by POX1 [YGL205W].
- H2O + trans-2,cis-5-dodecadienoyl-CoA → (R)-3-hydroxy-cis-dodec-5-enoyl-CoA in the peroxisome. 2-enoyl-CoA hydratase (3-hydroxy-cis-dodec-5-enoyl-CoA), encoded by FOX2 [YKR009C].
- NAD + (R)-3-hydroxy-cis-dodec-5-enoyl-CoA → H+ + NADH + 3-oxo-cis-dodec-5-enoyl-CoA in the peroxisome. 3-hydroxyacyl-CoA dehydrogenase (3-oxo-cis-dodec-5-enoyl-CoA), encoded by FOX2 [YKR009C].
- CoA + 3-oxo-cis-dodec-5-enoyl-CoA → acetyl-CoA + cis-dec-3-enoyl-CoA in the peroxisome. acetyl-CoA C-acyltransferase (cis-dec-3-enoyl-CoA), encoded by POT1 [YIL160C].
- cis-dec-3-enoyl-CoA → trans-dec-2-enoyl-CoA in the peroxisome. delta3,delta2-enoyl-CoA isomerase (cis-dec-3-enoyl-CoA), encoded by ECI1 [YLR284C].
- trans-2,cis-5-dodecadienoyl-CoA → trans-3,cis-5-dodecadienoyl-CoA in the peroxisome. delta3,delta2-enoyl-CoA isomerase (trans-2,cis-5-dodecadienoyl-CoA), encoded by ECI1 [YLR284C].
- trans-3,cis-5-dodecadienoyl-CoA → trans-2,trans-4-dodecadienoyl-CoA in the peroxisome. delta(3,5)-delta(2,4)-dienoyl-CoA isomerase (trans-3,cis-5-dodecadienoyl-CoA), encoded by DCI1 [YOR180C].
- H+ + NADPH + trans-2,trans-4-dodecadienoyl-CoA → NADP(+) + trans-dodec-3-enoyl-CoA in the peroxisome. 2,4-dienoyl-CoA reductase (trans-2,trans-4-dodecadienoyl-CoA), encoded by SPS19 [YNL202W].
- trans-dodec-3-enoyl-CoA → trans-dodec-2-enoyl-CoA in the peroxisome. delta3,delta2-enoyl-CoA isomerase (trans-dodec-3-enoyl-CoA), encoded by ECI1 [YLR284C].
- CoA + ATP + oleate → AMP + diphosphate + oleoyl-CoA in the peroxisome. fatty-acid--CoA ligase (octadecenoate), peroxisome, encoded by FAA2 [YER015W].
- AMP + diphosphate + oleoyl-CoA → CoA + ATP + oleate in the peroxisome. fatty-acid--CoA ligase (octadecenoate), peroxisome, encoded by FAA2 [YER015W].
- H2O + oleoyl-CoA → H+ + CoA + oleate in the peroxisome. peroxisomal acyl-CoA thioesterase (18:1), encoded by TES1 [YJR019C].
- oxygen + oleoyl-CoA → hydrogen peroxide + trans-2,cis-9-octadecadienoyl-CoA in the peroxisome. acyl-CoA oxidase (oleoyl-CoA), encoded by POX1 [YGL205W].
- H2O + trans-2,cis-9-octadecadienoyl-CoA → (R)-3-hydroxy-cis-octadec-9-enoyl-CoA in the peroxisome. 2-enoyl-CoA hydratase (3-hydroxy-cis-octadec-9-enoyl-CoA), encoded by FOX2 [YKR009C].
- NAD + (R)-3-hydroxy-cis-octadec-9-enoyl-CoA → H+ + NADH + 3-oxo-cis-octadec-9-enoyl-CoA in the peroxisome. 3-hydroxyacyl-CoA dehydrogenase (3-oxo-cis-octadec-9-enoyl-CoA), encoded by FOX2 [YKR009C].
- CoA + 3-oxo-cis-octadec-9-enoyl-CoA → acetyl-CoA + cis-hexadec-7-enoyl-CoA in the peroxisome. acetyl-CoA C-acyltransferase (cis-hexadec-7-enoyl-CoA), encoded by POT1 [YIL160C].
- oxygen + cis-hexadec-7-enoyl-CoA → hydrogen peroxide + trans-2,cis-7-hexadecadienoyl-CoA in the peroxisome. acyl-CoA oxidase (cis-hexadec-7-enoyl-CoA), encoded by POX1 [YGL205W].
- H2O + trans-2,cis-7-hexadecadienoyl-CoA → (R)-3-hydroxy-cis-hexadec-7-enoyl-CoA in the peroxisome. 2-enoyl-CoA hydratase (3-hydroxy-cis-hexadec-7-enoyl-CoA), encoded by FOX2 [YKR009C].
- NAD + (R)-3-hydroxy-cis-hexadec-7-enoyl-CoA → H+ + NADH + 3-oxo-cis-hexadec-7-enoyl-CoA in the peroxisome. 3-hydroxyacyl-CoA dehydrogenase (3-oxo-cis-hexadec-7-enoyl-CoA), encoded by FOX2 [YKR009C].
- CoA + 3-oxo-cis-hexadec-7-enoyl-CoA → acetyl-CoA + cis-tetradec-5-enoyl-CoA in the peroxisome. acetyl-CoA C-acyltransferase (cis-tetradec-5-enoyl-CoA), encoded by POT1 [YIL160C].
- oxygen + cis-tetradec-5-enoyl-CoA → hydrogen peroxide + trans-2,cis-5-tetradecadienoyl-CoA in the peroxisome. acyl-CoA oxidase (cis-tetradec-5-enoyl-CoA), encoded by POX1 [YGL205W].
- H2O + trans-2,cis-5-tetradecadienoyl-CoA → (R)-3-hydroxy-cis-tetradec-5-enoyl-CoA in the peroxisome. 2-enoyl-CoA hydratase (3-hydroxy-cis-tetradec-5-enoyl-CoA), encoded by FOX2 [YKR009C].
- NAD + (R)-3-hydroxy-cis-tetradec-5-enoyl-CoA → H+ + NADH + 3-oxo-cis-tetradec-5-enoyl-CoA in the peroxisome. 3-hydroxyacyl-CoA dehydrogenase (3-oxo-cis-tetradec-5-enoyl-CoA), encoded by FOX2 [YKR009C].
- CoA + 3-oxo-cis-tetradec-5-enoyl-CoA → acetyl-CoA + cis-dodec-3-enoyl-CoA in the peroxisome. acetyl-CoA C-acyltransferase (cis-dodec-3-enoyl-CoA), encoded by POT1 [YIL160C].
- cis-dodec-3-enoyl-CoA → trans-dodec-2-enoyl-CoA in the peroxisome. delta3,delta2-enoyl-CoA isomerase (cis-dodec-3-enoyl-CoA), encoded by ECI1 [YLR284C].
- trans-2,cis-5-tetradecadienoyl-CoA → trans-3,cis-5-tetradecadienoyl-CoA in the peroxisome. delta3,delta2-enoyl-CoA isomerase (trans-2,cis-5-tetradecadienoyl-CoA), encoded by ECI1 [YLR284C].
- trans-3,cis-5-tetradecadienoyl-CoA → trans-2,trans-4-tetradecadienoyl-CoA in the peroxisome. delta(3,5)-delta(2,4)-dienoyl-CoA isomerase (trans-3,cis-5-tetradecadienoyl-CoA), encoded by DCI1 [YOR180C].
- H+ + NADPH + trans-2,trans-4-tetradecadienoyl-CoA → NADP(+) + trans-tetradec-3-enoyl-CoA in the peroxisome. 2,4-dienoyl-CoA reductase (trans-2,trans-4-tetradecadienoyl-CoA), encoded by SPS19 [YNL202W].
- trans-tetradec-3-enoyl-CoA → trans-tetradec-2-enoyl-CoA in the peroxisome. delta3,delta2-enoyl-CoA isomerase (trans-tetradec-3-enoyl-CoA), encoded by ECI1 [YLR284C].
- ATP + CoA + arachidate → AMP + diphosphate + icosanoyl-CoA in the cell envelope. fatty-acid--CoA ligase (arachidate), cell envelope, encoded by FAA3 [YIL009W].
- AMP + diphosphate + icosanoyl-CoA → ATP + CoA + arachidate in the cell envelope. fatty-acid--CoA ligase (arachidate), cell envelope, encoded by FAA3 [YIL009W].
- ATP + CoA + behenate → AMP + diphosphate + docosanoyl-CoA in the cell envelope. fatty-acid--CoA ligase (behenate), cell envelope, encoded by FAA3 [YIL009W].
- AMP + diphosphate + docosanoyl-CoA → ATP + CoA + behenate in the cell envelope. fatty-acid--CoA ligase (behenate), cell envelope, encoded by FAA3 [YIL009W].
- ATP + CoA + lignoceric acid → AMP + diphosphate + tetracosanoyl-CoA in the cell envelope. fatty-acid--CoA ligase (lignoceric acid), cell envelope, encoded by FAA3 [YIL009W].
- AMP + diphosphate + tetracosanoyl-CoA → ATP + CoA + lignoceric acid in the cell envelope. fatty-acid--CoA ligase (lignoceric acid), cell envelope, encoded by FAA3 [YIL009W].
- ATP + CoA + cerotic acid → AMP + diphosphate + hexacosanoyl-CoA in the cell envelope. fatty-acid--CoA ligase (cerotic acid), cell envelope, encoded by FAA3 [YIL009W].
- AMP + diphosphate + hexacosanoyl-CoA → ATP + CoA + cerotic acid in the cell envelope. fatty-acid--CoA ligase (cerotic acid), cell envelope, encoded by FAA3 [YIL009W].
- CoA + ATP + behenate → diphosphate + AMP + docosanoyl-CoA in the lipid particle. fatty-acid--CoA ligase (behenate), lipid particle, encoded by FAT1 [YBR041W].
- diphosphate + AMP + docosanoyl-CoA → CoA + ATP + behenate in the lipid particle. fatty-acid--CoA ligase (behenate), lipid particle, encoded by FAT1 [YBR041W].
- CoA + ATP + lignoceric acid → diphosphate + AMP + tetracosanoyl-CoA in the lipid particle. fatty-acid--CoA ligase (lignoceric acid), lipid particle, encoded by FAT1 [YBR041W].
- diphosphate + AMP + tetracosanoyl-CoA → CoA + ATP + lignoceric acid in the lipid particle. fatty-acid--CoA ligase (lignoceric acid), lipid particle, encoded by FAT1 [YBR041W].
- phosphatidate (1-16:0, 2-16:1) + H2O → phosphate + diglyceride (1-16:0, 2-16:1) in the vacuolar membrane. PA phosphatase (1-16:0, 2-16:1), vacuolar membrane, encoded by DPP1 [YDR284C].
- H2O + phosphatidate (1-16:0, 2-18:1) → phosphate + diglyceride (1-16:0, 2-18:1) in the vacuolar membrane. PA phosphatase (1-16:0, 2-18:1), vacuolar membrane, encoded by DPP1 [YDR284C].
- H2O + phosphatidate (1-16:1, 2-16:1) → phosphate + diglyceride (1-16:1, 2-16:1) in the vacuolar membrane. PA phosphatase (1-16:1, 2-16:1), vacuolar membrane, encoded by DPP1 [YDR284C].
- H2O + phosphatidate (1-16:1, 2-18:1) → phosphate + diglyceride (1-16:1, 2-18:1) in the vacuolar membrane. PA phosphatase (1-16:1, 2-18:1), vacuolar membrane, encoded by DPP1 [YDR284C].
- H2O + phosphatidate (1-18:0, 2-16:1) → phosphate + diglyceride (1-18:0, 2-16:1) in the vacuolar membrane. PA phosphatase (1-18:0, 2-16:1), vacuolar membrane, encoded by DPP1 [YDR284C].
- H2O + phosphatidate (1-18:0, 2-18:1) → phosphate + diglyceride (1-18:0, 2-18:1) in the vacuolar membrane. PA phosphatase (1-18:0, 2-18:1), vacuolar membrane, encoded by DPP1 [YDR284C].
- H2O + phosphatidate (1-18:1, 2-16:1) → phosphate + diglyceride (1-18:1, 2-16:1) in the vacuolar membrane. PA phosphatase (1-18:1, 2-16:1), vacuolar membrane, encoded by DPP1 [YDR284C].
- H2O + phosphatidate (1-18:1, 2-18:1) → phosphate + diglyceride (1-18:1, 2-18:1) in the vacuolar membrane. PA phosphatase (1-18:1, 2-18:1), vacuolar membrane, encoded by DPP1 [YDR284C].
- phosphatidate (1-16:0, 2-16:1) + H2O → phosphate + diglyceride (1-16:0, 2-16:1) in the Golgi membrane. PA phosphatase (1-16:0, 2-16:1), Golgi membrane, encoded by LPP1 [YDR503C].
- H2O + phosphatidate (1-16:0, 2-18:1) → phosphate + diglyceride (1-16:0, 2-18:1) in the Golgi membrane. PA phosphatase (1-16:0, 2-18:1), Golgi membrane, encoded by LPP1 [YDR503C].
- H2O + phosphatidate (1-16:1, 2-16:1) → phosphate + diglyceride (1-16:1, 2-16:1) in the Golgi membrane. PA phosphatase (1-16:1, 2-16:1), Golgi membrane, encoded by LPP1 [YDR503C].
- H2O + phosphatidate (1-16:1, 2-18:1) → phosphate + diglyceride (1-16:1, 2-18:1) in the Golgi membrane. PA phosphatase (1-16:1, 2-18:1), Golgi membrane, encoded by LPP1 [YDR503C].
- H2O + phosphatidate (1-18:0, 2-16:1) → phosphate + diglyceride (1-18:0, 2-16:1) in the Golgi membrane. PA phosphatase (1-18:0, 2-16:1), Golgi membrane, encoded by LPP1 [YDR503C].
- H2O + phosphatidate (1-18:0, 2-18:1) → phosphate + diglyceride (1-18:0, 2-18:1) in the Golgi membrane. PA phosphatase (1-18:0, 2-18:1), Golgi membrane, encoded by LPP1 [YDR503C].
- H2O + phosphatidate (1-18:1, 2-16:1) → phosphate + diglyceride (1-18:1, 2-16:1) in the Golgi membrane. PA phosphatase (1-18:1, 2-16:1), Golgi membrane, encoded by LPP1 [YDR503C].
- H2O + phosphatidate (1-18:1, 2-18:1) → phosphate + diglyceride (1-18:1, 2-18:1) in the Golgi membrane. PA phosphatase (1-18:1, 2-18:1), Golgi membrane, encoded by LPP1 [YDR503C].
- phosphatidate (1-16:0, 2-16:1) + CTP + H+ → diphosphate + CDP-diacylglycerol (1-16:0, 2-16:1) in the mitochondrial membrane. CDP-diacylglycerol synthase (1-16:0, 2-16:1), mitochondrial membrane, encoded by CDS1 [YBR029C].
- diphosphate + CDP-diacylglycerol (1-16:0, 2-16:1) → phosphatidate (1-16:0, 2-16:1) + CTP + H+ in the mitochondrial membrane. CDP-diacylglycerol synthase (1-16:0, 2-16:1), mitochondrial membrane, encoded by CDS1 [YBR029C].
- CTP + H+ + phosphatidate (1-16:1, 2-16:1) → diphosphate + CDP-diacylglycerol (1-16:1, 2-16:1) in the mitochondrial membrane. CDP-diacylglycerol synthase (1-16:1, 2-16:1), mitochondrial membrane, encoded by CDS1 [YBR029C].
- diphosphate + CDP-diacylglycerol (1-16:1, 2-16:1) → CTP + H+ + phosphatidate (1-16:1, 2-16:1) in the mitochondrial membrane. CDP-diacylglycerol synthase (1-16:1, 2-16:1), mitochondrial membrane, encoded by CDS1 [YBR029C].
- CTP + H+ + phosphatidate (1-18:0, 2-16:1) → diphosphate + CDP-diacylglycerol (1-18:0, 2-16:1) in the mitochondrial membrane. CDP-diacylglycerol synthase (1-18:0, 2-16:1), mitochondrial membrane, encoded by CDS1 [YBR029C].
- diphosphate + CDP-diacylglycerol (1-18:0, 2-16:1) → CTP + H+ + phosphatidate (1-18:0, 2-16:1) in the mitochondrial membrane. CDP-diacylglycerol synthase (1-18:0, 2-16:1), mitochondrial membrane, encoded by CDS1 [YBR029C].
- CTP + H+ + phosphatidate (1-18:1, 2-16:1) → diphosphate + CDP-diacylglycerol (1-18:1, 2-16:1) in the mitochondrial membrane. CDP-diacylglycerol synthase (1-18:1, 2-16:1), mitochondrial membrane, encoded by CDS1 [YBR029C].
- diphosphate + CDP-diacylglycerol (1-18:1, 2-16:1) → CTP + H+ + phosphatidate (1-18:1, 2-16:1) in the mitochondrial membrane. CDP-diacylglycerol synthase (1-18:1, 2-16:1), mitochondrial membrane, encoded by CDS1 [YBR029C].
- CTP + H+ + phosphatidate (1-16:0, 2-18:1) → diphosphate + CDP-diacylglycerol (1-16:0, 2-18:1) in the mitochondrial membrane. CDP-diacylglycerol synthase (1-16:0, 2-18:1), mitochondrial membrane, encoded by CDS1 [YBR029C].
- diphosphate + CDP-diacylglycerol (1-16:0, 2-18:1) → CTP + H+ + phosphatidate (1-16:0, 2-18:1) in the mitochondrial membrane. CDP-diacylglycerol synthase (1-16:0, 2-18:1), mitochondrial membrane, encoded by CDS1 [YBR029C].
- CTP + H+ + phosphatidate (1-16:1, 2-18:1) → diphosphate + CDP-diacylglycerol (1-16:1, 2-18:1) in the mitochondrial membrane. CDP-diacylglycerol synthase (1-16:1, 2-18:1), mitochondrial membrane, encoded by CDS1 [YBR029C].
- diphosphate + CDP-diacylglycerol (1-16:1, 2-18:1) → CTP + H+ + phosphatidate (1-16:1, 2-18:1) in the mitochondrial membrane. CDP-diacylglycerol synthase (1-16:1, 2-18:1), mitochondrial membrane, encoded by CDS1 [YBR029C].
- CDP-diacylglycerol (1-16:1, 2-18:1) + glycerol 3-phosphate → H+ + CMP + 3-(3-sn-phosphatidyl)-sn-glycerol 1-phosphate (1-16:1, 2-18:1) in the mitochondrial membrane. phosphatidylglycerolphosphate synthase (1-16:1, 2-18:1), mitochondrial membrane, encoded by PGS1 [YCL004W].
- 3-(3-sn-phosphatidyl)-sn-glycerol 1-phosphate (1-16:1, 2-18:1) + H2O → phosphate + phosphatidylglycerol (1-16:1, 2-18:1) in the mitochondrial membrane. PGP phosphatase (1-16:1, 2-18:1), mitochondrial membrane, encoded by GEP4 [YHR100C].
- CDP-diacylglycerol (1-16:0, 2-16:1) + phosphatidylglycerol (1-16:1, 2-18:1) → H+ + CMP + cardiolipin (1-16:0, 2-16:1, 3-16:1, 4-18:1) in the mitochondrial membrane. CL synthase (1-16:0, 2-16:1, 3-16:1, 4-18:1), mitochondrial membrane, encoded by CRD1 [YDL142C].
- H2O + cardiolipin (1-16:0, 2-16:1, 3-16:1, 4-18:1) → H+ + palmitate + monolysocardiolipin (2-16:1, 3-16:1, 4-18:1) in the mitochondrial membrane. CL (1-16:0, 2-16:1, 3-16:1, 4-18:1) phospholipase (1-position), mitochondrial membrane, encoded by CLD1 [YGR110W].
- monolysocardiolipin (2-16:1, 3-16:1, 4-18:1) + phosphatidylcholine (1-16:0, 2-16:1) → cardiolipin (1-16:1, 2-16:1, 3-16:1, 4-18:1) + 1-acylglycerophosphocholine (16:0) in the mitochondrial membrane. MLCL (2-16:1, 3-16:1, 4-18:1):PC (1-16:0, 2-16:1) acyltransferase, mitochondrial membrane, encoded by TAZ1 [YPR140W].
- cardiolipin (1-16:1, 2-16:1, 3-16:1, 4-18:1) + 1-acylglycerophosphocholine (16:0) → monolysocardiolipin (2-16:1, 3-16:1, 4-18:1) + phosphatidylcholine (1-16:0, 2-16:1) in the mitochondrial membrane. MLCL (2-16:1, 3-16:1, 4-18:1):PC (1-16:0, 2-16:1) acyltransferase, mitochondrial membrane, encoded by TAZ1 [YPR140W].
- monolysocardiolipin (2-16:1, 3-16:1, 4-18:1) + phosphatidylcholine (1-16:1, 2-16:1) → cardiolipin (1-16:1, 2-16:1, 3-16:1, 4-18:1) + 1-acylglycerophosphocholine (16:1) in the mitochondrial membrane. MLCL (2-16:1, 3-16:1, 4-18:1):PC (1-16:1, 2-16:1) acyltransferase, mitochondrial membrane, encoded by TAZ1 [YPR140W].
- cardiolipin (1-16:1, 2-16:1, 3-16:1, 4-18:1) + 1-acylglycerophosphocholine (16:1) → monolysocardiolipin (2-16:1, 3-16:1, 4-18:1) + phosphatidylcholine (1-16:1, 2-16:1) in the mitochondrial membrane. MLCL (2-16:1, 3-16:1, 4-18:1):PC (1-16:1, 2-16:1) acyltransferase, mitochondrial membrane, encoded by TAZ1 [YPR140W].
- monolysocardiolipin (2-16:1, 3-16:1, 4-18:1) + phosphatidylcholine (1-18:0, 2-16:1) → cardiolipin (1-16:1, 2-16:1, 3-16:1, 4-18:1) + 1-acylglycerophosphocholine (18:0) in the mitochondrial membrane. MLCL (2-16:1, 3-16:1, 4-18:1):PC (1-18:0, 2-16:1) acyltransferase, mitochondrial membrane, encoded by TAZ1 [YPR140W].
- cardiolipin (1-16:1, 2-16:1, 3-16:1, 4-18:1) + 1-acylglycerophosphocholine (18:0) → monolysocardiolipin (2-16:1, 3-16:1, 4-18:1) + phosphatidylcholine (1-18:0, 2-16:1) in the mitochondrial membrane. MLCL (2-16:1, 3-16:1, 4-18:1):PC (1-18:0, 2-16:1) acyltransferase, mitochondrial membrane, encoded by TAZ1 [YPR140W].
- monolysocardiolipin (2-16:1, 3-16:1, 4-18:1) + phosphatidylcholine (1-18:1, 2-16:1) → cardiolipin (1-16:1, 2-16:1, 3-16:1, 4-18:1) + 1-acylglycerophosphocholine (18:1) in the mitochondrial membrane. MLCL (2-16:1, 3-16:1, 4-18:1):PC (1-18:1, 2-16:1) acyltransferase, mitochondrial membrane, encoded by TAZ1 [YPR140W].
- cardiolipin (1-16:1, 2-16:1, 3-16:1, 4-18:1) + 1-acylglycerophosphocholine (18:1) → monolysocardiolipin (2-16:1, 3-16:1, 4-18:1) + phosphatidylcholine (1-18:1, 2-16:1) in the mitochondrial membrane. MLCL (2-16:1, 3-16:1, 4-18:1):PC (1-18:1, 2-16:1) acyltransferase, mitochondrial membrane, encoded by TAZ1 [YPR140W].
- monolysocardiolipin (2-16:1, 3-16:1, 4-18:1) + phosphatidylcholine (1-16:0, 2-18:1) → cardiolipin (1-18:1, 2-16:1, 3-16:1, 4-18:1) + 1-acylglycerophosphocholine (16:0) in the mitochondrial membrane. MLCL (2-16:1, 3-16:1, 4-18:1):PC (1-16:0, 2-18:1) acyltransferase, mitochondrial membrane, encoded by TAZ1 [YPR140W].
- cardiolipin (1-18:1, 2-16:1, 3-16:1, 4-18:1) + 1-acylglycerophosphocholine (16:0) → monolysocardiolipin (2-16:1, 3-16:1, 4-18:1) + phosphatidylcholine (1-16:0, 2-18:1) in the mitochondrial membrane. MLCL (2-16:1, 3-16:1, 4-18:1):PC (1-16:0, 2-18:1) acyltransferase, mitochondrial membrane, encoded by TAZ1 [YPR140W].
- monolysocardiolipin (2-16:1, 3-16:1, 4-18:1) + phosphatidylcholine (1-16:1, 2-18:1) → cardiolipin (1-18:1, 2-16:1, 3-16:1, 4-18:1) + 1-acylglycerophosphocholine (16:1) in the mitochondrial membrane. MLCL (2-16:1, 3-16:1, 4-18:1):PC (1-16:1, 2-18:1) acyltransferase, mitochondrial membrane, encoded by TAZ1 [YPR140W].
- cardiolipin (1-18:1, 2-16:1, 3-16:1, 4-18:1) + 1-acylglycerophosphocholine (16:1) → monolysocardiolipin (2-16:1, 3-16:1, 4-18:1) + phosphatidylcholine (1-16:1, 2-18:1) in the mitochondrial membrane. MLCL (2-16:1, 3-16:1, 4-18:1):PC (1-16:1, 2-18:1) acyltransferase, mitochondrial membrane, encoded by TAZ1 [YPR140W].
- monolysocardiolipin (2-16:1, 3-16:1, 4-18:1) + phosphatidylcholine (1-18:0, 2-18:1) → cardiolipin (1-18:1, 2-16:1, 3-16:1, 4-18:1) + 1-acylglycerophosphocholine (18:0) in the mitochondrial membrane. MLCL (2-16:1, 3-16:1, 4-18:1):PC (1-18:0, 2-18:1) acyltransferase, mitochondrial membrane, encoded by TAZ1 [YPR140W].
- cardiolipin (1-18:1, 2-16:1, 3-16:1, 4-18:1) + 1-acylglycerophosphocholine (18:0) → monolysocardiolipin (2-16:1, 3-16:1, 4-18:1) + phosphatidylcholine (1-18:0, 2-18:1) in the mitochondrial membrane. MLCL (2-16:1, 3-16:1, 4-18:1):PC (1-18:0, 2-18:1) acyltransferase, mitochondrial membrane, encoded by TAZ1 [YPR140W].
- monolysocardiolipin (2-16:1, 3-16:1, 4-18:1) + phosphatidylcholine (1-18:1, 2-18:1) → cardiolipin (1-18:1, 2-16:1, 3-16:1, 4-18:1) + 1-acylglycerophosphocholine (18:1) in the mitochondrial membrane. MLCL (2-16:1, 3-16:1, 4-18:1):PC (1-18:1, 2-18:1) acyltransferase, mitochondrial membrane, encoded by TAZ1 [YPR140W].
- cardiolipin (1-18:1, 2-16:1, 3-16:1, 4-18:1) + 1-acylglycerophosphocholine (18:1) → monolysocardiolipin (2-16:1, 3-16:1, 4-18:1) + phosphatidylcholine (1-18:1, 2-18:1) in the mitochondrial membrane. MLCL (2-16:1, 3-16:1, 4-18:1):PC (1-18:1, 2-18:1) acyltransferase, mitochondrial membrane, encoded by TAZ1 [YPR140W].
- monolysocardiolipin (2-16:1, 3-16:0, 4-16:1) + phosphatidylcholine (1-18:1, 2-18:1) → cardiolipin (1-18:1, 2-16:1, 3-16:0, 4-16:1) + 1-acylglycerophosphocholine (18:1) in the mitochondrial membrane. MLCL (2-16:1, 3-16:0, 4-16:1):PC (1-18:1, 2-18:1) acyltransferase, mitochondrial membrane, encoded by TAZ1 [YPR140W].
- H2O + cardiolipin (1-18:1, 2-16:1, 3-16:0, 4-16:1) → H+ + palmitate + monolysocardiolipin (1-18:1, 2-16:1, 4-16:1) in the mitochondrial membrane. CL (1-18:1, 2-16:1, 3-16:0, 4-16:1) phospholipase (3-position), mitochondrial membrane, encoded by CLD1 [YGR110W].
- monolysocardiolipin (1-18:1, 2-16:1, 4-16:1) + phosphatidylcholine (1-16:0, 2-16:1) → cardiolipin (1-18:1, 2-16:1, 3-16:1, 4-16:1) + 1-acylglycerophosphocholine (16:0) in the mitochondrial membrane. MLCL (1-18:1, 2-16:1, 4-16:1):PC (1-16:0, 2-16:1) acyltransferase, mitochondrial membrane, encoded by TAZ1 [YPR140W].
- cardiolipin (1-18:1, 2-16:1, 3-16:1, 4-16:1) + 1-acylglycerophosphocholine (16:0) → monolysocardiolipin (2-16:1, 3-16:1, 4-16:1) + phosphatidylcholine (1-16:0, 2-18:1) in the mitochondrial membrane. MLCL (2-16:1, 3-16:1, 4-16:1):PC (1-16:0, 2-18:1) acyltransferase, mitochondrial membrane, encoded by TAZ1 [YPR140W].
- monolysocardiolipin (2-16:1, 3-16:1, 4-16:1) + phosphatidylcholine (1-16:0, 2-16:1) → cardiolipin (1-16:1, 2-16:1, 3-16:1, 4-16:1) + 1-acylglycerophosphocholine (16:0) in the mitochondrial membrane. MLCL (2-16:1, 3-16:1, 4-16:1):PC (1-16:0, 2-16:1) acyltransferase, mitochondrial membrane, encoded by TAZ1 [YPR140W].
- cardiolipin (1-16:1, 2-16:1, 3-16:1, 4-16:1) + 1-acylglycerophosphocholine (16:0) → monolysocardiolipin (2-16:1, 3-16:1, 4-16:1) + phosphatidylcholine (1-16:0, 2-16:1) in the mitochondrial membrane. MLCL (2-16:1, 3-16:1, 4-16:1):PC (1-16:0, 2-16:1) acyltransferase, mitochondrial membrane, encoded by TAZ1 [YPR140W].
- monolysocardiolipin (2-16:1, 3-16:1, 4-16:1) + phosphatidylcholine (1-16:1, 2-16:1) → cardiolipin (1-16:1, 2-16:1, 3-16:1, 4-16:1) + 1-acylglycerophosphocholine (16:1) in the mitochondrial membrane. MLCL (2-16:1, 3-16:1, 4-16:1):PC (1-16:1, 2-16:1) acyltransferase, mitochondrial membrane, encoded by TAZ1 [YPR140W].
- cardiolipin (1-16:1, 2-16:1, 3-16:1, 4-16:1) + 1-acylglycerophosphocholine (16:1) → monolysocardiolipin (2-16:1, 3-16:1, 4-16:1) + phosphatidylcholine (1-16:1, 2-16:1) in the mitochondrial membrane. MLCL (2-16:1, 3-16:1, 4-16:1):PC (1-16:1, 2-16:1) acyltransferase, mitochondrial membrane, encoded by TAZ1 [YPR140W].
- monolysocardiolipin (2-16:1, 3-16:1, 4-16:1) + phosphatidylcholine (1-18:0, 2-16:1) → cardiolipin (1-16:1, 2-16:1, 3-16:1, 4-16:1) + 1-acylglycerophosphocholine (18:0) in the mitochondrial membrane. MLCL (2-16:1, 3-16:1, 4-16:1):PC (1-18:0, 2-16:1) acyltransferase, mitochondrial membrane, encoded by TAZ1 [YPR140W].
- cardiolipin (1-16:1, 2-16:1, 3-16:1, 4-16:1) + 1-acylglycerophosphocholine (18:0) → monolysocardiolipin (2-16:1, 3-16:1, 4-16:1) + phosphatidylcholine (1-18:0, 2-16:1) in the mitochondrial membrane. MLCL (2-16:1, 3-16:1, 4-16:1):PC (1-18:0, 2-16:1) acyltransferase, mitochondrial membrane, encoded by TAZ1 [YPR140W].
- monolysocardiolipin (2-16:1, 3-16:1, 4-16:1) + phosphatidylcholine (1-18:1, 2-16:1) → cardiolipin (1-16:1, 2-16:1, 3-16:1, 4-16:1) + 1-acylglycerophosphocholine (18:1) in the mitochondrial membrane. MLCL (2-16:1, 3-16:1, 4-16:1):PC (1-18:1, 2-16:1) acyltransferase, mitochondrial membrane, encoded by TAZ1 [YPR140W].
- cardiolipin (1-16:1, 2-16:1, 3-16:1, 4-16:1) + 1-acylglycerophosphocholine (18:1) → monolysocardiolipin (2-16:1, 3-16:1, 4-16:1) + phosphatidylcholine (1-18:1, 2-16:1) in the mitochondrial membrane. MLCL (2-16:1, 3-16:1, 4-16:1):PC (1-18:1, 2-16:1) acyltransferase, mitochondrial membrane, encoded by TAZ1 [YPR140W].
- monolysocardiolipin (2-16:1, 3-16:1, 4-16:1) + phosphatidylcholine (1-16:0, 2-18:1) → cardiolipin (1-18:1, 2-16:1, 3-16:1, 4-16:1) + 1-acylglycerophosphocholine (16:0) in the mitochondrial membrane. MLCL (2-16:1, 3-16:1, 4-16:1):PC (1-16:0, 2-18:1) acyltransferase, mitochondrial membrane, encoded by TAZ1 [YPR140W].
- cardiolipin (1-18:1, 2-16:1, 3-16:1, 4-16:1) + 1-acylglycerophosphocholine (16:1) → monolysocardiolipin (2-16:1, 3-16:1, 4-16:1) + phosphatidylcholine (1-16:1, 2-18:1) in the mitochondrial membrane. MLCL (2-16:1, 3-16:1, 4-16:1):PC (1-16:1, 2-18:1) acyltransferase, mitochondrial membrane, encoded by TAZ1 [YPR140W].
- monolysocardiolipin (2-16:1, 3-16:1, 4-16:1) + phosphatidylcholine (1-16:1, 2-18:1) → cardiolipin (1-18:1, 2-16:1, 3-16:1, 4-16:1) + 1-acylglycerophosphocholine (16:1) in the mitochondrial membrane. MLCL (2-16:1, 3-16:1, 4-16:1):PC (1-16:1, 2-18:1) acyltransferase, mitochondrial membrane, encoded by TAZ1 [YPR140W].
- cardiolipin (1-18:1, 2-16:1, 3-16:1, 4-16:1) + 1-acylglycerophosphocholine (18:0) → monolysocardiolipin (2-16:1, 3-16:1, 4-16:1) + phosphatidylcholine (1-18:0, 2-18:1) in the mitochondrial membrane. MLCL (2-16:1, 3-16:1, 4-16:1):PC (1-18:0, 2-18:1) acyltransferase, mitochondrial membrane, encoded by TAZ1 [YPR140W].
- monolysocardiolipin (2-16:1, 3-16:1, 4-16:1) + phosphatidylcholine (1-18:0, 2-18:1) → cardiolipin (1-18:1, 2-16:1, 3-16:1, 4-16:1) + 1-acylglycerophosphocholine (18:0) in the mitochondrial membrane. MLCL (2-16:1, 3-16:1, 4-16:1):PC (1-18:0, 2-18:1) acyltransferase, mitochondrial membrane, encoded by TAZ1 [YPR140W].
- cardiolipin (1-18:1, 2-16:1, 3-16:1, 4-16:1) + 1-acylglycerophosphocholine (18:1) → monolysocardiolipin (2-16:1, 3-16:1, 4-16:1) + phosphatidylcholine (1-18:1, 2-18:1) in the mitochondrial membrane. MLCL (2-16:1, 3-16:1, 4-16:1):PC (1-18:1, 2-18:1) acyltransferase, mitochondrial membrane, encoded by TAZ1 [YPR140W].
- monolysocardiolipin (2-16:1, 3-16:1, 4-16:1) + phosphatidylcholine (1-18:1, 2-18:1) → cardiolipin (1-18:1, 2-16:1, 3-16:1, 4-16:1) + 1-acylglycerophosphocholine (18:1) in the mitochondrial membrane. MLCL (2-16:1, 3-16:1, 4-16:1):PC (1-18:1, 2-18:1) acyltransferase, mitochondrial membrane, encoded by TAZ1 [YPR140W].
- cardiolipin (1-18:1, 2-16:1, 3-16:1, 4-16:1) + 1-acylglycerophosphocholine (16:0) → monolysocardiolipin (1-18:1, 2-16:1, 4-16:1) + phosphatidylcholine (1-16:0, 2-16:1) in the mitochondrial membrane. MLCL (1-18:1, 2-16:1, 4-16:1):PC (1-16:0, 2-16:1) acyltransferase, mitochondrial membrane, encoded by TAZ1 [YPR140W].
- monolysocardiolipin (1-18:1, 2-16:1, 4-16:1) + phosphatidylcholine (1-16:1, 2-16:1) → cardiolipin (1-18:1, 2-16:1, 3-16:1, 4-16:1) + 1-acylglycerophosphocholine (16:1) in the mitochondrial membrane. MLCL (1-18:1, 2-16:1, 4-16:1):PC (1-16:1, 2-16:1) acyltransferase, mitochondrial membrane, encoded by TAZ1 [YPR140W].
- cardiolipin (1-18:1, 2-16:1, 3-16:1, 4-16:1) + 1-acylglycerophosphocholine (16:1) → monolysocardiolipin (1-18:1, 2-16:1, 4-16:1) + phosphatidylcholine (1-16:1, 2-16:1) in the mitochondrial membrane. MLCL (1-18:1, 2-16:1, 4-16:1):PC (1-16:1, 2-16:1) acyltransferase, mitochondrial membrane, encoded by TAZ1 [YPR140W].
- monolysocardiolipin (1-18:1, 2-16:1, 4-16:1) + phosphatidylcholine (1-18:0, 2-16:1) → cardiolipin (1-18:1, 2-16:1, 3-16:1, 4-16:1) + 1-acylglycerophosphocholine (18:0) in the mitochondrial membrane. MLCL (1-18:1, 2-16:1, 4-16:1):PC (1-18:0, 2-16:1) acyltransferase, mitochondrial membrane, encoded by TAZ1 [YPR140W].
- cardiolipin (1-18:1, 2-16:1, 3-16:1, 4-16:1) + 1-acylglycerophosphocholine (18:0) → monolysocardiolipin (1-18:1, 2-16:1, 4-16:1) + phosphatidylcholine (1-18:0, 2-16:1) in the mitochondrial membrane. MLCL (1-18:1, 2-16:1, 4-16:1):PC (1-18:0, 2-16:1) acyltransferase, mitochondrial membrane, encoded by TAZ1 [YPR140W].
- monolysocardiolipin (1-18:1, 2-16:1, 4-16:1) + phosphatidylcholine (1-18:1, 2-16:1) → cardiolipin (1-18:1, 2-16:1, 3-16:1, 4-16:1) + 1-acylglycerophosphocholine (18:1) in the mitochondrial membrane. MLCL (1-18:1, 2-16:1, 4-16:1):PC (1-18:1, 2-16:1) acyltransferase, mitochondrial membrane, encoded by TAZ1 [YPR140W].
- cardiolipin (1-18:1, 2-16:1, 3-16:1, 4-16:1) + 1-acylglycerophosphocholine (18:1) → monolysocardiolipin (1-18:1, 2-16:1, 4-16:1) + phosphatidylcholine (1-18:1, 2-16:1) in the mitochondrial membrane. MLCL (1-18:1, 2-16:1, 4-16:1):PC (1-18:1, 2-16:1) acyltransferase, mitochondrial membrane, encoded by TAZ1 [YPR140W].
- monolysocardiolipin (1-18:1, 2-16:1, 4-16:1) + phosphatidylcholine (1-16:0, 2-18:1) → cardiolipin (1-18:1, 2-16:1, 3-18:1, 4-16:1) + 1-acylglycerophosphocholine (16:0) in the mitochondrial membrane. MLCL (1-18:1, 2-16:1, 4-16:1):PC (1-16:0, 2-18:1) acyltransferase, mitochondrial membrane, encoded by TAZ1 [YPR140W].
- cardiolipin (1-18:1, 2-16:1, 3-18:1, 4-16:1) + 1-acylglycerophosphocholine (16:0) → monolysocardiolipin (2-16:1, 3-18:1, 4-16:1) + phosphatidylcholine (1-16:0, 2-18:1) in the mitochondrial membrane. MLCL (2-16:1, 3-18:1, 4-16:1):PC (1-16:0, 2-18:1) acyltransferase, mitochondrial membrane, encoded by TAZ1 [YPR140W].
- monolysocardiolipin (2-16:1, 3-18:1, 4-16:1) + phosphatidylcholine (1-16:0, 2-16:1) → cardiolipin (1-16:1, 2-16:1, 3-18:1, 4-16:1) + 1-acylglycerophosphocholine (16:0) in the mitochondrial membrane. MLCL (2-16:1, 3-18:1, 4-16:1):PC (1-16:0, 2-16:1) acyltransferase, mitochondrial membrane, encoded by TAZ1 [YPR140W].
- cardiolipin (1-16:1, 2-16:1, 3-18:1, 4-16:1) + 1-acylglycerophosphocholine (16:0) → monolysocardiolipin (2-16:1, 3-18:1, 4-16:1) + phosphatidylcholine (1-16:0, 2-16:1) in the mitochondrial membrane. MLCL (2-16:1, 3-18:1, 4-16:1):PC (1-16:0, 2-16:1) acyltransferase, mitochondrial membrane, encoded by TAZ1 [YPR140W].